1005999.13 (emmamglass/ProbioticsAndWomensHealth), a genome-scale metabolic model of Leminorella grimontii ATCC 33999 = DSM 5078: subsystems with one or two reactions
The model file names no subsystems; reactions are grouped by the subsystem or pathway that their identifiers have in BiGG, VMH, KEGG or MetaCyc, so a group may be only a fragment of its pathway.
Identifiers like lri:NCTC12151_02147 are KEGG genes, often of other species, which seem to stand in for this genome's matching genes.

molybdenum cofactor biosynthesis
1. ATP:molybdopterin adenylyltransferase, EC 2.7.7.75
   Molybdopterin + ATP <-> 5'-O-{[({[(5aR,8R,9aR)-2-amino-4-oxo-6-sulfanyl-7-sulfido-3,5,5a,8,9a,10-hexahydro-4H-pyrano[3,2-g]pteridin-8-yl]methoxy}phosphinato)oxy]phosphinato}adenosine + PPi  (cytosol)
   Genes: lri:NCTC12151_02147 or rpne:NCTC8284_03738 or lri:NCTC12151_02678
2. Adenylyl-Molybdopterin:Molybdate Molybdate Transferase (Amp-Forming), EC 2.10.1.1
   Molybdate + 5'-O-{[({[(5aR,8R,9aR)-2-amino-4-oxo-6-sulfanyl-7-sulfido-3,5,5a,8,9a,10-hexahydro-4H-pyrano[3,2-g]pteridin-8-yl]methoxy}phosphinato)oxy]phosphinato}adenosine + H+ <-> Mo-molybdopterin + AMP + H2O  (cytosol)
   Genes: lri:NCTC12151_02102 or iva:Isova_2221 or asr:WL1483_2535 or lxl:KDY119_02433 or masw:AM586_22585 or aai:AARI_04680

Butirosin and neomycin biosynthesis
1. FMNH2:NAD+ oxidoreductase, EC 1.5.1.-, 1.5.1.29, 1.5.1.39
   FMNH2 + NAD <-> NADH + FMN + H+  (cytosol)
   Genes: lri:NCTC12151_00204

N-Glycan biosynthesis
1. GDPmannose:dolichyl-phosphate O-beta-D-mannosyltransferase, EC 2.4.1.83
   GDP-mannose + Dolichyl phosphate + H+ <-> Dolichyl phosphate D-mannose + GDP  (cytosol)
   Genes: mxa:MXAN_4719 or bvo:Pan97_49090

ribose phosphorylation
1. D-Ribose Pyranase, EC 5.-.-.-, 5.4.99.-, 5.4.99.62
   Ribose <-> beta-D-Ribofuranose  (cytosol)
   Genes: lri:NCTC12151_03155

Phosphonate and phosphinate metabolism
1. acetyl-CoA:demethylphosphinothricin N-acetyltransferase, EC 2.3.1.-, 2.3.1.183
   Demethylphosphinothricin + Acetyl-CoA <-> N-Adpt + CoA + H+  (cytosol)
   Genes: sqz:FQU76_12825 or strc:AA958_19955

enterobacterial common antigen biosynthesis
1. Udp-N-Acetyl-D-Glucosamine:Undecaprenyl-Phosphate N-Acetyl-D-Glucosamine Phosphotransferase, EC 2.7.8.33
   UDP-N-acetylglucosamine + Undecaprenylphosphate <-> Undecaprenyl diphospho N-acetyl-glucosamine + UMP  (cytosol)
   Genes: lri:NCTC12151_03593 or gur:Gura_3046

Biosynthesis of unsaturated fatty acids
1. rxn07573, EC 1.1.1.-
   3-Oxostearoyl-CoA + NADPH + H+ <-> 3-Hydroxystearoyl-CoA + NADP  (cytosol)
   Genes: lri:NCTC12151_03680 or lri:NCTC12151_01922 or sof:NCTC11214_00598 or lri:NCTC12151_00584 or sgn:SGRA_2894 or dwd:DSCW_59070 or lri:NCTC12151_00385 or pjd:Pjdr2_1386

Biosynthesis of ansamycins
1. 1-deoxy-1-imino-D-erythrose 4-phosphate synthase, EC 2.2.1.1
   Aminofructose 6-phosphate + ribose-5-phosphate <-> Iminoerythrose 4-phosphate + Sedoheptulose7-phosphate  (cytosol)
   Genes: apv:Apar_0129 or serm:CLM71_12140 or lri:NCTC12151_00534 or ppuu:PputUW4_02104

S-methyl-5'-thioadenosine degradation III
1. S-Methyl-5'-Thioadenosine Amidohydrolase, EC 3.5.4.31
   H2O + H+ + 5-Methylthioadenosine <-> 5'-Deoxy-5'-methylthioinosine + NH3  (cytosol)
   Genes: cbs:COXBURSA331_A0634

superpathway of seleno-compound metabolism
1. O3-Acetyl-L-serine acetate-lyase (adding hydrogen sulfide), EC 2.5.1.47
   Selenide + O-Acetyl-L-serine <-> Selenocysteine + Acetate  (cytosol)
   Genes: pfla:Pflav_073950 or lri:NCTC12151_01163 or thap:FNC98_15825 or lri:NCTC12151_01022

D-Alanine metabolism
1. ALAR, EC 5.1.1.1
   L-Alanine <-> D-Alanine  (cytosol)
   Genes: lri:NCTC12151_00450 or rrs:RoseRS_2559
2. ALAALAr, EC 6.3.2.4
   2 D-Alanine + ATP -> Ala-Ala + ADP + Phosphate + H+  (cytosol)
   Genes: nue:C5F50_06700 or lri:NCTC12151_02610

Steroid degradation
1. Cholesterol:Nad+ 3-Oxidoreductase, EC 1.1.1.145, 5.3.3.1
   Cholesterol + NAD <-> Cholestenone + NADH + H+  (cytosol)
   Genes: kbs:EPA93_33540

Tropane, piperidine and pyridine alkaloid biosynthesis
1. (E)-cinnamoyl-CoA:(R)-phenyllactate CoA-transferase, EC 2.8.3.17
   (E)-Cinnamoyl-CoA + PLCT <-> (R)-Phenyllactyl-CoA + (E)-Cinnamate + H+  (cytosol)
   Genes: pcol:F1325_16665

citrate lyase activation
1. Atp:3'-Dephospho-Coa 5-Triphosphoribosyltransferase, EC 2.4.2.52, 2.7.8.25
   ATP + Dephospho-CoA <-> 2'-(5''-triphosphoribosyl)-3'-dephospho-CoA + Adenine  (cytosol)
   Genes: lri:NCTC12151_00771 or auh:AWM75_07060 or lri:NCTC12151_02912 or aeu:ACEE_04550 or apor:DDU33_09200

Carbon fixation pathways in prokaryotes
1. Propanoyl-Coa:Nadp+ 2-Oxidoreductase, Nucleus, EC 1.3.1.-, 1.3.1.84
   NADP + Propionyl-CoA <-> Acrylyl-CoA + NADPH + H+  (cytosol)
   Genes: lri:NCTC12151_02960

pyruvate fermentation to acetate and lactate I
1. Pyruvate Dehydrogenase, EC 1.2.1.-, 1.2.1.M10, 1.2.4.1
   NAD + CoA + Pyruvate <-> NADH + CO2 + Acetyl-CoA  (cytosol)
   Genes: lri:NCTC12151_02588 or lri:NCTC12151_03373 or lri:NCTC12151_02587 or lri:NCTC12151_02586

cyanate degradation
1. Carbonic acid hydro-lyase, EC 4.2.1.1
   H2CO3 + H+ <-> H2O + CO2  (cytosol)
   Genes: psee:FRP1_15445 or lri:NCTC12151_00932 or mbd:MEBOL_006903 or sur:STAUR_2177 or prag:EKN56_00230

fatty acid beta-oxidation II (peroxisome)
1. Acyl-Coa Oxidase, EC 1.3.3.6
   Hexanoyl-CoA + O2 -> (2E)-Hexenoyl-CoA + H2O2  (cytosol)
   Genes: pcol:F1325_16640 or chy:CHY_1350 or fnu:FN1424

C5-Branched dibasic acid metabolism
1. cis-Aconitate carboxy-lyase, EC 4.1.1.6
   H+ + cis-Aconitate -> Itaconate + CO2  (cytosol)
   Genes: phs:C2L64_29605
2. Itaconate--CoA ligase (ADP-forming), EC 6.2.1.5
   Itaconate + ATP + CoA <-> Itaconyl-CoA + ADP + Phosphate  (cytosol)
   Genes: smr:Smar_0471 or lri:NCTC12151_02189 or lri:NCTC12151_02190

superpathway of (Kdo)2-lipid A biosynthesis
1. D-Arabinose-5-Phosphate Aldose-Ketose-Isomerase, EC 5.3.1.13
   D-Ribulose5-phosphate <-> D-Arabinose5-phosphate  (cytosol)
   Genes: lri:NCTC12151_03014 or lri:NCTC12151_02930

Steroid hormone biosynthesis
1. Estrone 3-sulfate sulfohydrolase, EC 3.1.6.1, 3.1.6.2
   Estrone 3-sulfate + H2O -> Estrone + Sulfate + H+  (cytosol)
   Genes: pcay:FRD00_07775 or vir:X953_15095

glycerol degradation V
1. Phosphoenolpyruvate:glycerone phosphotransferase, EC 2.7.1.121
   Glycerone + Phosphoenolpyruvate -> Pyruvate + Glycerone-phosphate  (cytosol)
   Genes: lri:NCTC12151_02842 or oan:Oant_4071 or lri:NCTC12151_02843 or lxx:Lxx09890

Xylene degradation
1. 2-Hydroxy-5-Methyl-Cis,Cis-Muconate 2-Oxo-5-Methyl-Cis-Muconate Isomerase, EC 5.3.2.-
   2-Hydroxy-5-methyl-cis,cis-muconate <-> 2-Oxo-5-methyl-cis-muconate  (cytosol)
   Genes: bve:AK36_4467 or lbq:CKQ53_08510

superpathway of cytosolic glycolysis (plants), pyruvate dehydrogenase and TCA cycle
1. 2-Oxoglutarate dehydrogenase complex, EC 1.2.1.M9, 1.2.4.2, 1.8.1.4
   NAD + CoA + 2-Oxoglutarate <-> NADH + CO2 + Succinyl-CoA  (cytosol)
   Genes: lri:NCTC12151_03373 or lri:NCTC12151_02192 or lri:NCTC12151_02191 or lri:NCTC12151_02586

Retinol metabolism
1. Retinol Dehydrogenase, EC 1.1.1.1, 1.1.1.105
   Retinol + NAD <-> Retinal + NADH + H+  (cytosol)
   Genes: bxe:Bxe_C1266 or sky:D0C37_30045 or reh:H16_B1699 or nir:NSED_06790 or rpa:RPA2018

beta-alanine biosynthesis II
1. Propionate--Coa Ligase, EC 6.2.1.1, 6.2.1.17
   ATP + CoA + Propionate -> PPi + AMP + H+ + Propionyl-CoA  (cytosol)
   Genes: msv:Mesil_1587 or lri:NCTC12151_03264

Kdo transfer to lipid IVA III (Chlamydia)
1. Cmp-3-Deoxy-D-Manno-Oct-2-Ulosonate:(Kdo)2-Lipid Iva 3-Deoxy-D-Manno-Oct-2-Ulosonate Transferase [(2->8) Glycosidic Bond-Forming], EC 2.4.99.14
   CMP-KDO + kdo2-lipid iva <-> Kdo3-lipid IVA + CMP + H+  (cytosol)
   Genes: hor:Hore_18890 or lri:NCTC12151_00142 or hhl:Halha_2401

unsaturated, even numbered fatty acid beta-oxidation
1. Atech2, EC 4.2.1.119, 4.2.1.17, 4.2.1.55
   3-Hydroxybutanoyl-CoA <-> H2O + Crotonyl-CoA  (cytosol)
   Genes: dex:HWD60_13890

Ether lipid metabolism
1. R07385, EC 3.1.4.4
   Plasmenylethanolamine + H2O <-> 2-Acyl-1-(1-alkenyl)-sn-glycero-3-phosphate + H+ + Aminoethanol  (cytosol)
   Genes: ttk:TST_1134

Glycosphingolipid biosynthesis - ganglio series
1. N-Acetyl-D-galactosaminyl-(N-acetylneuraminyl)-D-galactosyl-D- glucosylceramide N-acetylhexosaminohydrolase, EC 3.2.1.52
   GM2 + H2O <-> N-Acetyl-beta-D-galactosamine + GM3  (cytosol)
   Genes: prag:EKN56_13540 or erm:EYR00_13265

lactose degradation II
1. 3-Ketolactose Hydrolase, EC 3.2.1.23
   3-Ketolactose + H2O <-> 3-Keto-beta-D-galactose + beta-D-Glucose  (cytosol)
   Genes: vbh:CMV30_05015

Fluorobenzoate degradation
1. 5-fluoromuconolactone lactonohydrolase, EC 3.1.1.45
   5-Fluoromuconolactone + H2O <-> F- + 2 H+ + Maleylacetate  (cytosol)
   Genes: llu:AKJ09_01258 or thc:TCCBUS3UF1_17280
2. 4-fluoromuconolactone lactonohydrolase, EC 3.1.1.45
   4-Fluoromuconolactone + H2O <-> 2 H+ + F- + Maleylacetate  (cytosol)
   Genes: llu:AKJ09_01258 or thc:TCCBUS3UF1_17280

L-idonate degradation
1. L-Idonate:NADP oxidoreductase, EC 1.1.1.128, 1.1.1.264
   L-Idonate + NADP <-> 5-Dehydrogluconate + NADPH + H+  (cytosol)
   Genes: lri:NCTC12151_03176

acetyl-CoA fermentation to butanoate II
1. (S)-3-Hydroxybutanoyl-CoA:NADP+ oxidoreductase, EC 1.1.1.157, 1.1.1.36
   3-Hydroxybutanoyl-CoA + NADP <-> NADPH + H+ + Acetoacetyl-CoA  (cytosol)
   Genes: lri:NCTC12151_00909

Penicillin and cephalosporin biosynthesis
1. Penicillin amidohydrolase, EC 3.5.1.11
   Penam + H2O <-> 6-Aminopenicillanate + Carboxylic acid  (cytosol)
   Genes: lri:NCTC12151_03644

4-hydroxyphenylacetate degradation
1. 4-Hydroxy-2-Oxo-Heptandioate Succinate Semialdehyde-Lyase (Pyruvate-Forming), EC 4.1.2.-, 4.1.2.52
   4-Hydroxy-2-ketopimelate <-> Pyruvate + 4-Oxobutanoate  (cytosol)
   Genes: mint:C7M51_02425

itaconate biosynthesis II
1. trans-Aconitate delta2-delta3-isomerase, EC 5.3.3.7
   trans-Aconitate <-> cis-Aconitate  (cytosol)
   Genes: xal:XALC_0076

Synthesis and degradation of ketone bodies
1. Succinyl-Coa:Acetoacetate Coa-Transferase, EC 2.8.3.5
   Acetoacetate + Succinyl-CoA <-> Succinate + Acetoacetyl-CoA  (cytosol)
   Genes: bfv:C628_06315
2. Acetyl-Coa:Acetoacetyl-Coa C-Acetyltransferase (Thioester-Hydrolysing, Carboxymethyl-Forming), EC 2.3.3.10, 4.1.3.5
   H2O + Acetyl-CoA + Acetoacetyl-CoA -> HMG-CoA + CoA + H+  (cytosol)

rubber biosynthesis
1. Farnesyl Diphosphate:Isopentenyl Diphosphate Farnesyl Cistransferase, EC 2.5.1.-
   Isopentenyldiphosphate + Farnesyldiphosphate -> trans,trans,cis-Geranylgeranyl diphosphate + PPi + H+  (cytosol)

nitrate reduction I (denitrification)
1. Trans-Rxn0-239.Cp
   Nitrate [extracellular] + Nitrite [extracellular] <-> Nitrite [cytosol] + Nitrate [cytosol]

L-lysine biosynthesis I
1. L-Aspartate-4-Semialdehyde Hydro-Lyase (Adding Pyruvate And Cyclizing), EC 4.2.1.52
   Pyruvate + L-Aspartate4-semialdehyde -> Dihydrodipicolinate + 2 H2O + H+  (cytosol)

poly(ribitol phosphate) wall teichoic acid biosynthesis I (B. subtilis)
1. Udp-N-Acetyl-D-Mannosamine:N-Acetyl-Beta-D-Glucosaminyldiphosphoundecaprenol Beta-1,4-N-Acetylmannosaminyltransferase, EC 2.4.1.187
   Undecaprenyl diphospho N-acetyl-glucosamine + UDP-N-acetyl-D-mannosamine <-> N-Acetyl-beta-D-mannosaminyl-1,4-N-acetyl-D- glucosaminyldiphosphoundecaprenol + UDP  (cytosol)

superpathway of fatty acid biosynthesis initiation (E. coli)
1. Malonyl-[Acyl-Carrier-Protein] Carboxy-Lyase, EC 2.3.1.-, 2.3.1.41, 4.1.1.-
   Malonyl-acyl-carrierprotein- <-> CO2 + Acetyl-ACP  (cytosol)

iron reduction and absorption
1. RXN-9458.ce
   2 Fe2+ [extracellular] <-> 2 Fe2+ [cytosol]

L-methionine biosynthesis IV (archaea)
1. rxn41427_c, EC 2.8.1.m
   3 H+ + H2S + L-Aspartate4-semialdehyde + 2 Reduced-ferredoxins <-> H2O + Homocysteine + 2 Oxidized-ferredoxins  (cytosol)

suberin monomers biosynthesis
1. Phenylalanine Ammonia-Lyase, EC 4.3.1.24, 4.3.1.25, 4.3.1.5
   L-Phenylalanine -> NH3 + (E)-Cinnamate  (cytosol)

mevalonate pathway II (archaea)
1. phosphomevalonate decarboxylase
   H+ + 5-phosphomevalonate -> Isopentenyl phosphate + H2O + CO2  (cytosol)

nitrogen fixation II (flavodoxin)
1. Reduced Flavodoxin:Dinitrogen Oxidoreductase (Atp-Hydrolysing), EC 1.19.6.1
   6 Reduced-flavodoxins + H2O + ATP + 7 H+ + N2 <-> 6 Oxidized-flavodoxins + ADP + Phosphate + 2 NH3  (cytosol)

1,3-propanediol biosynthesis (engineered)
1. D-glucose transport in via proton symport
   D-Glucose [extracellular] + H+ [extracellular] <-> D-Glucose [cytosol] + H+ [cytosol]

nitrogen fixation I (ferredoxin)
1. NITROGENASE-RXN, EC 1.18.6.1
   16 H2O + 16 ATP + N2 + 8 Reduced-ferredoxins <-> 16 ADP + 16 Phosphate + 2 NH3 + 6 H+ + H2 + 8 Oxidized-ferredoxins  (cytosol)

nitrite-dependent anaerobic methane oxidation
1. R09996
   2 NO <-> O2 + N2  (cytosol)